Methionine Metabolism in an organism or community that the file does not name
Subsystem of 230_or_mb1_mdr_rdr_dp_mb2_lib_bz_fix (JorgeAEP/JorgeEspejel_MasterThesis), a genome-scale metabolic model of an organism or community that the file does not name. It holds 20 reactions and 22 genes.
The model file names no subsystems; reactions are grouped by the subsystem or pathway that their identifiers have in BiGG, VMH, KEGG or MetaCyc, so a group may be only a fragment of its pathway.

1. Homoserine O trans acetylase, EC 2.3.1.31
   Acetyl-CoA + L-Homoserine → O Acetyl L homoserine + Coenzyme A  (cytosol)
   Genes: OLAFBI_03020 or OLAFBI_03533 or OLAFBI_03536

2. O acetylhomoserine  thiol  lyase, EC 2.5.1.49
   O Acetyl L homoserine + Hydrogen sulfide → Acetate + H+ + L-Homocysteine  (cytosol)
   Genes: OLAFBI_02772 or OLAFBI_03533 or OLAFBI_03541

3. Metb1 (rev), EC 2.5.1.48
   O Acetyl L homoserine + L-Cysteine ⇌ Acetate + L-Cystathionine + H+  (cytosol)
   Genes: OLAFBI_02772

4. Cystathionine g lyase, EC 4.4.1.1
   L-Cystathionine + H2O → 2-Oxobutanoate + L-Cysteine + Ammonium  (cytosol)
   Genes: OLAFBI_02772

5. O-succinylhomoserine lyase (L-cysteine), EC 2.5.1.48
   L-Cysteine + O-Succinyl-L-homoserine → L-Cystathionine + H+ + Succinate  (cytosol)
   Genes: OLAFBI_02772 or OLAFBI_03533

6. Cystathionine b-lyase, EC 4.4.1.8
   L-Cystathionine + H2O → L-Homocysteine + Ammonium + Pyruvate  (cytosol)
   Genes: OLAFBI_02772 or OLAFBI_04294

7. Adenosylhomocysteinase, EC 3.3.1.1
   S-Adenosyl-L-homocysteine + H2O ⇌ Adenosine + L-Homocysteine  (cytosol)
   Genes: OLAFBI_03635

8. Cystathionine beta synthase, EC 4.2.1.22
   L-Homocysteine + L-Serine → L-Cystathionine + H2O  (cytosol)
   Genes: OLAFBI_04060 or OLAFBI_04724

9. Homocysteine S-methyltransferase, EC 2.1.1.10
   S-Adenosyl-L-methionine + L-Homocysteine → S-Adenosyl-L-homocysteine + H+ + L-Methionine  (cytosol)
   Genes: OLAFBI_03872

10. Cytosine 5 methyltransferase, EC 2.1.1.37
   S-Adenosyl-L-methionine + Cytosine ⇌ 5-Methylcytosine + S-Adenosyl-L-homocysteine + H+  (cytosol)

11. Methionine adenosyltransferase, EC 2.5.1.6
   ATP + H2O + L-Methionine → S-Adenosyl-L-methionine + Phosphate + Diphosphate  (cytosol)
   Genes: OLAFBI_03531

12. Methionine g lyase, EC 4.4.1.11
   H2O + L-Methionine → 2-Oxobutanoate + Methanethiol + Ammonium  (cytosol)
   Genes: OLAFBI_02772 or OLAFBI_03541

13. Methionine oxidation (spontaneous)
   Hydrogen peroxide + L-Methionine → H2O + L-Methionine Sulfoxide  (cytosol)
   Genes: none (spontaneous)

14. L-methionine-S-oxide reductase, EC 1.8.4.13, 1.8.4.14
   L-Methionine Sulfoxide + Reduced thioredoxin → H2O + L-Methionine + Oxidized thioredoxin  (cytosol)
   Genes: OLAFBI_00207 or OLAFBI_01334 or OLAFBI_02365 or OLAFBI_03384 or OLAFBI_03683 or (OLAFBI_00207 and OLAFBI_03492) or (OLAFBI_03384 and OLAFBI_03492) or (OLAFBI_03492 and OLAFBI_03683)

15. Methionine oxidation 2 (spontaneous)
   Hydrogen peroxide + L-Methionine → H2O + L-methionine-R-sulfoxide  (cytosol)
   Genes: none (spontaneous)

16. L-methionine-R-sulfoxide reductase, EC 1.8.4.14
   L-methionine-R-sulfoxide + Reduced thioredoxin → H2O + L-Methionine + Oxidized thioredoxin  (cytosol)
   Genes: OLAFBI_00207 or OLAFBI_01334 or OLAFBI_02364 or OLAFBI_03384 or OLAFBI_03683 or OLAFBI_04719 or (OLAFBI_00207 and OLAFBI_03492) or (OLAFBI_02364 and OLAFBI_03384) or (OLAFBI_02364 and OLAFBI_03683) or (OLAFBI_03384 and OLAFBI_03492) or (OLAFBI_03384 and OLAFBI_04719) or (OLAFBI_03492 and OLAFBI_03683) or (OLAFBI_03683 and OLAFBI_04719)

17. MS_1
   L-Homocysteine + 5 Methyltetrahydropteroyltri L glutamate C25H36N8O12 ⇌ Tetrahydropteroyltri L glutamate C24H34N8O12 + L-Methionine  (cytosol)
   Genes: OLAFBI_00187

18. Methionine synthase, EC 2.1.1.13
   5-Methyltetrahydrofolate + L-Homocysteine → H+ + L-Methionine + 5,6,7,8-Tetrahydrofolate  (cytosol)
   Genes: OLAFBI_00422 or OLAFBI_03557

19. O succinylhomoserine lyase  H2S, EC 2.5.1.-, 2.5.1.48
   Hydrogen sulfide + O-Succinyl-L-homoserine ⇌ L-Homocysteine + Succinate + H+  (cytosol)
   Genes: OLAFBI_03541 or OLAFBI_02772 or OLAFBI_03533

20. O succinylhomoserine lyase  elimination   reversible, EC 2.5.1.48, 4.2.99.9
   H2O + O-Succinyl-L-homoserine → 2-Oxobutanoate + H+ + Ammonium + Succinate  (cytosol)
   Genes: OLAFBI_02772

Genes: OLAFBI_03635, OLAFBI_02772, OLAFBI_03533, OLAFBI_03541, OLAFBI_04294, OLAFBI_04060, OLAFBI_04724, OLAFBI_03872, OLAFBI_03020, OLAFBI_03536, OLAFBI_03531, OLAFBI_00422, OLAFBI_03557, OLAFBI_00207, OLAFBI_01334, OLAFBI_02365, OLAFBI_03384, OLAFBI_03683, OLAFBI_03492, OLAFBI_02364, OLAFBI_04719, OLAFBI_00187